Glycerophospholipid metabolism in an organism or community that the file does not name
Subsystem of lane821s003041_shovill (franciscozorrilla/soil_auxo), a genome-scale metabolic model of an organism or community that the file does not name. It holds 59 reactions and 11 genes.
The model file names no subsystems; reactions are grouped by the subsystem or pathway that their identifiers have in BiGG, VMH, KEGG or MetaCyc, so a group may be only a fragment of its pathway.

- 2-Acyl-sn-glycero-3-phosphoglycerol (n-C14:0) + ATP + Tetradecanoate (n-C14:0) → AMP + Phosphatidylglycerol (ditetradecanoyl, n-C14:0) + Diphosphate in the cytosol. 2-acyl-glycerophospho-glycerol acyltransferase (n-C14:0), no gene assigned.
- 2-Acyl-sn-glycero-3-phosphoglycerol (n-C16:0) + ATP + Hexadecanoate (n-C16:0) → AMP + Phosphatidylglycerol (dihexadecanoyl, n-C16:0) + Diphosphate in the cytosol. 2-acyl-glycerophospho-glycerol acyltransferase (n-C16:0), no gene assigned.
- 2 Phosphatidylglycerol (dihexadecanoyl, n-C16:0) ⇌ Cardiolipin (tetrahexadecanoyl, n-C16:0) + Glycerol in the cytosol. Cardiolipin synthase (n-C16:0), encoded by contig00001_459.
- CDP-1,2-dihexadecanoylglycerol + Phosphatidylglycerol (dihexadecanoyl, n-C16:0) ⇌ Cardiolipin (tetrahexadecanoyl, n-C16:0) + CMP + H+ in the cytosol. CLS, no gene assigned.
- 2-Acyl-sn-glycero-3-phosphoglycerol (n-C18:0) + ATP + Octadecanoate (n-C18:0) → AMP + Phosphatidylglycerol (dioctadecanoyl, n-C18:0) + Diphosphate in the cytosol. 2-acyl-glycerophospho-glycerol acyltransferase (n-C18:0), no gene assigned.
- Dodecanoyl-ACP (n-C12:0ACP) + H+ + Phosphate → Acyl carrier protein + Dodecanoly-phosphate (n-C12:0) in the cytosol. Acyl-(acyl carrier protein):phosphate acyltransferase (C12:0), encoded by contig00001_414 or contig00001_417.
- Dodecanoly-phosphate (n-C12:0) + Glycerol 3-phosphate → 1-dodecanoyl-sn-glycerol 3-phosphate + H+ + Phosphate in the cytosol. Acyl-phosphate:glycerol-3-phosphate acyltransferase (C12:0), encoded by contig00009_174 or contig00012_114.
- 1-dodecanoyl-sn-glycerol 3-phosphate + Dodecanoyl-ACP (n-C12:0ACP) → Acyl carrier protein + 1,2-didodecanoyl-sn-glycerol 3-phosphate in the cytosol. 1-tetradecanoyl-sn-glycerol 3-phosphate O-acyltransferase (n-C12:0) (EC 2.3.1.51), no gene assigned.
- CTP + H+ + 1,2-didodecanoyl-sn-glycerol 3-phosphate → CDP-1,2-didodecanoylglycerol + Diphosphate in the cytosol. CDP-diacylglycerol synthetase (n-C12:0) (EC 2.7.7.41), encoded by contig00002_108.
- CDP-1,2-didodecanoylglycerol + L-Serine → CMP + H+ + Phosphatidylserine (didodecanoyl, n-C12:0) in the cytosol. Phosphatidylserine syntase (n-C12:0) (EC 2.7.8.8), encoded by contig00006_21.
- H+ + Phosphatidylserine (didodecanoyl, n-C12:0) → CO2 + Phosphatidylethanolamine (didodecanoyl, n-C12:0) in the cytosol. Phosphatidylserine decarboxylase (n-C12:0) (EC 4.1.1.65), no gene assigned.
- H2O + 1,2-didodecanoyl-sn-glycerol 3-phosphate → 1,2-Diacyl-sn-glycerol (didodecanoyl, n-C12:0) + Phosphate in the cytosol. Phosphatidate phosphatase (n-C12:0), no gene assigned.
- 1,2-Diacyl-sn-glycerol (didodecanoyl, n-C12:0) + ATP → ADP + H+ + 1,2-didodecanoyl-sn-glycerol 3-phosphate in the cytosol. Diacylglycerol kinase (n-C12:0), encoded by contig00011_165.
- H+ + Phosphate + Cis-tetradec-7-enoyl-[acyl-carrier protein] (n-C14:1) → Acyl carrier protein + Tetradecanoyl-phosphate (n-C14:1) in the cytosol. Acyl-(acyl carrier protein):phosphate acyltransferase (C14:1), encoded by contig00001_414 or contig00001_417.
- Glycerol 3-phosphate + Tetradecanoyl-phosphate (n-C14:1) → 1-tetradec-7-enoyl-sn-glycerol 3-phosphate + H+ + Phosphate in the cytosol. Acyl-phosphate:glycerol-3-phosphate acyltransferase (C14:1), encoded by contig00009_174 or contig00012_114.
- 1-tetradec-7-enoyl-sn-glycerol 3-phosphate + Cis-tetradec-7-enoyl-[acyl-carrier protein] (n-C14:1) → Acyl carrier protein + 1,2-ditetradec-7-enoyl-sn-glycerol 3-phosphate in the cytosol. 1-tetradec-7-enoyl-sn-glycerol 3-phosphate O-acyltransferase (n-C14:1) (EC 2.3.1.51), no gene assigned.
- H2O + Tetradecanoyl-phosphate (n-C14:1) → 2 H+ + Phosphate + Tetradecenoate (n-C14:1) in the cytosol. Acylphosphatase (C14:1), no gene assigned.
- 2-Acyl-sn-glycero-3-phosphoethanolamine (n-C14:1) + ATP + Tetradecenoate (n-C14:1) → AMP + Phosphatidylethanolamine (ditetradec-7-enoyl, n-C14:1) + Diphosphate in the cytosol. 2-acyl-glycerophospho-ethanolamine acyltransferase (n-C14:1), no gene assigned.
- H+ + Cis-hexadec-9-enoyl-[acyl-carrier protein] (n-C16:1) + Phosphate → Acyl carrier protein + Hexadecanoyl-phosphate (n-C16:1) in the cytosol. Acyl-(acyl carrier protein):phosphate acyltransferase (C16:1), encoded by contig00001_414 or contig00001_417.
- Glycerol 3-phosphate + Hexadecanoyl-phosphate (n-C16:1) → 1-hexadec-9-enoyl-sn-glycerol 3-phosphate + H+ + Phosphate in the cytosol. Acyl-phosphate:glycerol-3-phosphate acyltransferase (C16:1), encoded by contig00009_174 or contig00012_114.
- 1-hexadec-9-enoyl-sn-glycerol 3-phosphate + Cis-hexadec-9-enoyl-[acyl-carrier protein] (n-C16:1) → Acyl carrier protein + 1,2-dihexadec-9-enoyl-sn-glycerol 3-phosphate in the cytosol. 1-hexadec-7-enoyl-sn-glycerol 3-phosphate O-acyltransferase (n-C16:1) (EC 2.3.1.51), no gene assigned.
- CTP + H+ + 1,2-dihexadec-9-enoyl-sn-glycerol 3-phosphate → CDP-1,2-dihexadec-9-enoylglycerol + Diphosphate in the cytosol. CDP-diacylglycerol synthetase (n-C16:1) (EC 2.7.7.41), encoded by contig00002_108.
- CDP-1,2-dihexadec-9-enoylglycerol + L-Serine → CMP + H+ + Phosphatidylserine (dihexadec-9-enoyl, n-C16:1) in the cytosol. Phosphatidylserine syntase (n-C16:1) (EC 2.7.8.8), encoded by contig00006_21.
- H+ + Phosphatidylserine (dihexadec-9-enoyl, n-C16:1) → CO2 + Phosphatidylethanolamine (dihexadec-9enoyl, n-C16:1) in the cytosol. Phosphatidylserine decarboxylase (n-C16:1) (EC 4.1.1.65), no gene assigned.
- 1,2-Diacyl-sn-glycerol (ditetradecanoyl, n-C14:0) + ATP → ADP + H+ + 1,2-ditetradecanoyl-sn-glycerol 3-phosphate in the cytosol. Diacylglycerol kinase (n-C14:0), encoded by contig00011_165.
- 1,2-Diacyl-sn-glycerol (ditetradec-7-enoyl, n-C14:1) + ATP → ADP + H+ + 1,2-ditetradec-7-enoyl-sn-glycerol 3-phosphate in the cytosol. Diacylglycerol kinase (n-C14:1), encoded by contig00011_165.
- 1,2-Diacyl-sn-glycerol (dihexadecanoyl, n-C16:0) + ATP → ADP + H+ + 1,2-dihexadecanoyl-sn-glycerol 3-phosphate in the cytosol. Diacylglycerol kinase (n-C16:0) (EC 2.7.1.107), encoded by contig00011_165.
- CTP + H+ + 1,2-dihexadecanoyl-sn-glycerol 3-phosphate → CDP-1,2-dihexadecanoylglycerol + Diphosphate in the cytosol. CDP-diacylglycerol synthetase (n-C16:0) (EC 2.7.7.41), encoded by contig00002_108.
- CDP-1,2-dihexadecanoylglycerol + Myo-Inositol → CMP + H+ + Phosphatidyl 1D myo inositol in the cytosol. CDPPT160, no gene assigned.
- 1,2-Diacyl-sn-glycerol (dioctadec-11-enoyl, n-C18:1) + ATP → ADP + H+ + 1,2-dioctadec-11-enoyl-sn-glycerol 3-phosphate in the cytosol. Diacylglycerol kinase (n-C18:1), encoded by contig00011_165.
- CTP + H+ + 1,2-dioctadec-11-enoyl-sn-glycerol 3-phosphate → CDP-1,2-dioctadec-11-enoylglycerol + Diphosphate in the cytosol. CDP-diacylglycerol synthetase (n-C18:1) (EC 2.7.7.41), encoded by contig00002_108.
- CDP-1,2-dioctadec-11-enoylglycerol + Glycerol 3-phosphate → CMP + H+ + Phosphatidylglycerophosphate (dioctadec-11-enoyl, n-C18:1) in the cytosol. Phosphatidylglycerol synthase (n-C18:1) (EC 2.7.8.5), no gene assigned.
- H2O + Phosphatidylglycerophosphate (dioctadec-11-enoyl, n-C18:1) → Phosphatidylglycerol (dioctadec-11-enoyl, n-C18:1) + Phosphate in the cytosol. Phosphatidylglycerol phosphate phosphatase (n-C18:1) (EC 3.1.3.27), no gene assigned.
- 2-Acyl-sn-glycero-3-phosphoethanolamine (n-C16:1) + H2O → Sn-Glycero-3-phosphoethanolamine + H+ + Hexadecenoate (n-C16:1) in the cytosol. Lysophospholipase L2 (2-acylglycerophosphoethanolamine, n-C16:1), no gene assigned.
- Sn-Glycero-3-phosphoethanolamine + H2O → Ethanolamine + Glycerol 3-phosphate + H+ in the cytosol. Glycerophosphodiester phosphodiesterase (Glycerophosphoethanolamine) (EC 3.1.4.2, 3.1.4.46), encoded by contig00004_195.
- Dodecanoyl-ACP (n-C12:0ACP) + Glycerol 3-phosphate → 1-dodecanoyl-sn-glycerol 3-phosphate + Acyl carrier protein in the cytosol. Glycerol-3-phosphate acyltransferase (C12:0) (EC 2.3.1.15), encoded by contig00001_414 or contig00001_417.
- Glycerol 3-phosphate + Cis-tetradec-7-enoyl-[acyl-carrier protein] (n-C14:1) → 1-tetradec-7-enoyl-sn-glycerol 3-phosphate + Acyl carrier protein in the cytosol. Glycerol-3-phosphate acyltransferase (C14:1) (EC 2.3.1.15), encoded by contig00001_414.
- Glycerol 3-phosphate + Cis-hexadec-9-enoyl-[acyl-carrier protein] (n-C16:1) → 1-hexadec-9-enoyl-sn-glycerol 3-phosphate + Acyl carrier protein in the cytosol. Glycerol-3-phosphate acyltransferase (C16:1) (EC 2.3.1.15), encoded by contig00001_414 or contig00001_417.
- Dihydroxyacetone phosphate + H+ + NADH ⇌ Glycerol 3-phosphate + NAD+ in the cytosol. Glycerol 3 phosphate dehydrogenase  NAD (EC 1.1.1.8, 1.1.1.94), encoded by contig00018_86.
- Glycerol 3-phosphate + Menaquinone 7 → Dihydroxyacetone phosphate + Menaquinol 7 in the cytosol. Glycerol 3 phosphate dehydrogenase  menaquinone 7, encoded by contig00022_78.
- H2O + 1,2-ditetradecanoyl-sn-glycerol 3-phosphate → 1,2-Diacyl-sn-glycerol (ditetradecanoyl, n-C14:0) + Phosphate in the periplasm. Phosphatidate phosphatase (periplasmic, n-C14:0), no gene assigned.
- H2O + 1,2-ditetradec-7-enoyl-sn-glycerol 3-phosphate → 1,2-Diacyl-sn-glycerol (ditetradec-7-enoyl, n-C14:1) + Phosphate in the periplasm. Phosphatidate phosphatase (periplasmic, n-C14:1), no gene assigned.
- H2O + 1,2-dihexadecanoyl-sn-glycerol 3-phosphate → 1,2-Diacyl-sn-glycerol (dihexadecanoyl, n-C16:0) + Phosphate in the periplasm. Phosphatidate phosphatase (periplasmic, n-C16:0) (EC 3.1.3.4), no gene assigned.
- H2O + Phosphatidylethanolamine (ditetradec-7-enoyl, n-C14:1) → 2-Acyl-sn-glycero-3-phosphoethanolamine (n-C14:1) + H+ + Tetradecenoate (n-C14:1) in the periplasm. Phospholipase A1 (phosphatidylethanolamine, n-C14:1) (periplasm), no gene assigned.
- H2O + Phosphatidylethanolamine (dihexadec-9enoyl, n-C16:1) → 2-Acyl-sn-glycero-3-phosphoethanolamine (n-C16:1) + H+ + Hexadecenoate (n-C16:1) in the periplasm. Phospholipase A1 (phosphatidylethanolamine, n-C16:1) (periplasm), no gene assigned.
- H2O + Phosphatidylglycerol (ditetradecanoyl, n-C14:0) → 2-Acyl-sn-glycero-3-phosphoglycerol (n-C14:0) + H+ + Tetradecanoate (n-C14:0) in the periplasm. Phospholipase A1 (phosphatidylglycerol, n-C14:0) (periplasm), no gene assigned.
- H2O + Phosphatidylglycerol (dihexadecanoyl, n-C16:0) → 2-Acyl-sn-glycero-3-phosphoglycerol (n-C16:0) + H+ + Hexadecanoate (n-C16:0) in the periplasm. Phospholipase A1 (phosphatidylglycerol, n-C16:0) (periplasm), no gene assigned.
- H2O + Phosphatidylglycerol (dioctadecanoyl, n-C18:0) → 2-Acyl-sn-glycero-3-phosphoglycerol (n-C18:0) + H+ + Octadecanoate (n-C18:0) in the periplasm. Phospholipase A1 (phosphatidylglycerol, n-C18:0) (periplasm), no gene assigned.
- H2O + 1,2-didodecanoyl-sn-glycerol 3-phosphate → 1-dodecanoyl-sn-glycerol 3-phosphate + Dodecanoate (n-C12:0) + H+ in the periplasm. Phospholipase A2 (phosphatidate, n-C12:0) (periplasm) (EC 3.1.1.4), no gene assigned.
- 1-dodecanoyl-sn-glycerol 3-phosphate + H2O → Dodecanoate (n-C12:0) + Glycerol 3-phosphate + H+ in the periplasm. Lysophospholipase L1 (2-acylglycerophosphotidate, n-C12:0) (periplasm) (EC 3.1.1.5), no gene assigned.
- H2O + 1,2-ditetradec-7-enoyl-sn-glycerol 3-phosphate → 1-tetradec-7-enoyl-sn-glycerol 3-phosphate + H+ + Tetradecenoate (n-C14:1) in the periplasm. Phospholipase A2 (phosphatidate, n-C14:1) (periplasm) (EC 3.1.1.4), no gene assigned.
- 1-tetradec-7-enoyl-sn-glycerol 3-phosphate + H2O → Glycerol 3-phosphate + H+ + Tetradecenoate (n-C14:1) in the periplasm. Lysophospholipase L1 (2-acylglycerophosphotidate, n-C14:1) (periplasm) (EC 3.1.1.5), no gene assigned.
- H2O + 1,2-dihexadec-9-enoyl-sn-glycerol 3-phosphate → 1-hexadec-9-enoyl-sn-glycerol 3-phosphate + H+ + Hexadecenoate (n-C16:1) in the periplasm. Phospholipase A2 (phosphatidate, n-C16:1) (periplasm), no gene assigned.
- 1-hexadec-9-enoyl-sn-glycerol 3-phosphate + H2O → Glycerol 3-phosphate + H+ + Hexadecenoate (n-C16:1) in the periplasm. Lysophospholipase L1 (2-acylglycerophosphotidate, n-C16:1) (periplasm), no gene assigned.
- H2O + Phosphatidylethanolamine (didodecanoyl, n-C12:0) → 1-Acyl-sn-glycero-3-phosphoethanolamine (n-C12:0) + Dodecanoate (n-C12:0) + H+ in the periplasm. Phospholipase A2 (phosphatidylethanolamine, n-C12:0) (periplasm), no gene assigned.
- 1-Acyl-sn-glycero-3-phosphoethanolamine (n-C12:0) + H2O → Dodecanoate (n-C12:0) + Sn-Glycero-3-phosphoethanolamine + H+ in the periplasm. Lysophospholipase L1 (2-acylglycerophosphoethanolamine, n-C12:0) (periplasm), no gene assigned.
- Cardiolipin (tetraoctadec-11-enoyl, n-C18:1) + H2O → H+ + 1,2-dioctadec-11-enoyl-sn-glycerol 3-phosphate + Phosphatidylglycerol (dioctadec-11-enoyl, n-C18:1) in the periplasm. Cardiolipin hydrolase (periplasm, n-C18:1), no gene assigned.
- H2O + 1,2-dioctadec-11-enoyl-sn-glycerol 3-phosphate → 1,2-Diacyl-sn-glycerol (dioctadec-11-enoyl, n-C18:1) + Phosphate in the periplasm. Phosphatidate phosphatase (periplasmic, n-C18:1), no gene assigned.
- 2 Phosphatidylglycerol (dioctadec-11-enoyl, n-C18:1) ⇌ Cardiolipin (tetraoctadec-11-enoyl, n-C18:1) + Glycerol in the periplasm. Cardiolipin synthase (periplasmic, n-C18:1), no gene assigned.

Genes: contig00001_414, contig00001_417, contig00009_174, contig00012_114, contig00001_459, contig00011_165, contig00002_108, contig00018_86, contig00022_78, contig00004_195, contig00006_21